One subsystem of 699036.5.PATRIC.KEGGprot.bhi (csbl/cdifficile_diet_interactions), a genome-scale metabolic model of an organism or community that the file does not name: 3 reactions and 1 gene.
The model file names no subsystems; reactions are grouped by the subsystem or pathway that their identifiers have in BiGG, VMH, KEGG or MetaCyc, so a group may be only a fragment of its pathway.
The model names genes by KEGG entries, such as toc:Toce_0214. These are probably homologs, not this organism's own genes.

reaction | equation | compartment | EC | gene rule | PMID
2-phenyl-1,3-propanediol monocarbamate:NAD+ oxidoreductase | 2-Phenyl-1,3-propanediol monocarbamate + NAD ⇌ 3-Carbamoyl-2-phenylpropionaldehyde + NADH + H+ | cytosol | 1.1.1.1 | toc:Toce_0214 | -
4-hydroxy-5-phenyltetrahydro-1,3-oxazin-2-one:NAD+ oxidoreductase | 4-Hydroxy-5-phenyltetrahydro-1,3-oxazin-2-one + NAD → 5-Phenyl-1,3-oxazinane-2,4-dione + NADH + H+ | cytosol | 1.1.1.1 | toc:Toce_0214 | -
alcophosphamide:NAD+ oxidoreductase | Aldophosphamide + NADH + H+ ⇌ Alcophosphamide + NAD | cytosol | 1.1.1.1 | toc:Toce_0214 | -

Subsystem: Drug metabolism - cytochrome P450